Folate biosynthesis in an organism or community that the file does not name
Subsystem of Prevotella ruminicola (ewi-byte/CowmunityModel), a genome-scale metabolic model of an organism or community that the file does not name. It holds 11 reactions and 7 genes.
The model file names no subsystems; reactions are grouped by the subsystem or pathway that their identifiers have in BiGG, VMH, KEGG or MetaCyc, so a group may be only a fragment of its pathway.

- H2O + GTP => Formamidopyrimidine nucleoside triphosphate in the cytosol_0. GTP 8 9 hydrolase (EC 3.5.4.16), encoded by fig|81582.3.peg.933.
- H2O + Formamidopyrimidine nucleoside triphosphate <=> Formate + H+ + 2,5-Diaminopyrimidine nucleoside triphosphate in the cytosol_0. formamidopyrimidine nucleoside triphosphate amidohydrolase (EC 3.5.4.16), encoded by fig|81582.3.peg.933.
- 2,5-Diaminopyrimidine nucleoside triphosphate <=> 2,5-Diamino-6-(5'-triphosphoryl-3',4'-trihydroxy-2'-oxopentyl)- amino-4-oxopyrimidine in the cytosol_0. 2 5 Diaminopyrimidine nucleoside triphosphate mutase (EC 3.5.4.16), encoded by fig|81582.3.peg.933.
- 2,5-Diamino-6-(5'-triphosphoryl-3',4'-trihydroxy-2'-oxopentyl)- amino-4-oxopyrimidine => H2O + 7,8-Dihydroneopterin 3'-triphosphate in the cytosol_0. 2 Amino 4 hydroxy 6 erythro 1 2 3 trihydroxypropyl dihydropteridine triphosphate hydrolase (EC 3.5.4.16), encoded by fig|81582.3.peg.933.
- 3 H2O + 7,8-Dihydroneopterin 3'-triphosphate => 3 Phosphate + 3 H+ + Dihydroneopterin in the cytosol_0. 2 Amino 4 hydroxy 6 erythro 1 2 3 trihydroxypropyl dihydropteridine triphosphate phosphohydrolase alkaline optimum (EC 3.1.3.1), encoded by fig|81582.3.peg.2334 or fig|81582.3.peg.2036.
- L-Glutamine + Chorismate <=> L-Glutamate + ADC in the cytosol_0. chorismate:L-glutamine aminotransferase (EC 2.6.1.85), encoded by fig|81582.3.peg.2276 or fig|81582.3.peg.2276.
- ATP + L-Glutamate + Tetrahydrofolate => ADP + Phosphate + H+ + THF-L-glutamate in the cytosol_0. Tetrahydrofolate:L-glutamate gamma-ligase (ADP-forming) (EC 6.3.2.17), encoded by fig|81582.3.peg.1752 and fig|81582.3.peg.1752.
- ATP + L-Glutamate + Dihydropteroate => ADP + Phosphate + H+ + Dihydrofolate in the cytosol_0. 7,8-dihydropteroate:L-glutamate ligase (ADP-forming) (EC 6.3.2.12, 6.3.2.17), encoded by fig|81582.3.peg.1752 and fig|81582.3.peg.1752.
- ABEE + 6-hydroxymethyl dihydropterin <=> H2O + Dihydropteroate in the cytosol_0. 2 amino 4 hydroxy 6 hydroxymethyl 7 8 dihydropteridine 4 aminobenzoate 2 amino 4 hydroxydihydropteridine 6 methenyltransferase (EC 2.5.1.15), encoded by fig|81582.3.peg.511.
- ATP + 6-hydroxymethyl dihydropterin <=> AMP + H+ + 2-Amino-4-hydroxy-6-hydroxymethyl-7-8-dihydropteridinediphosphate in the cytosol_0. ATP 2 amino 4 hydroxy 6 hydroxymethyl 7 8 dihydropteridine 6 pyrophosphotransferase (EC 2.7.6.3), encoded by fig|81582.3.peg.912.
- ABEE + 2-Amino-4-hydroxy-6-hydroxymethyl-7-8-dihydropteridinediphosphate => PPi + H+ + Dihydropteroate in the cytosol_0. 2 amino 4 hydroxy 6 hydroxymethyl 7 8 dihydropteridine diphosphate 4 aminobenzoate 2 amino 4 hydroxydihydropteridine 6 methenyltransferase (EC 2.5.1.15), encoded by fig|81582.3.peg.511.